camalexin biosynthesis in an organism or community that the file does not name
Subsystem of 382_genome (pavan-kumar-s/community_modelling), a genome-scale metabolic model of an organism or community that the file does not name. It holds 23 reactions and 1 gene.

1. S-(2,2-dichloro-1-hydroxy)ethyl-glutathione 2,2-dichloroacetaldehyde-lyase (glutathione-forming) (rxn04894_c0), EC 2.5.1.18
   S-(2,2-Dichloro-1-hydroxy)ethyl glutathione -> GSH + 2,2-Dichloroacetaldehyde  (cytosol)
   Genes: NODE_1_207447_208049

2. (1R)-hydroxy-(2R)-glutathionyl-1,2-dihydronaphthalene glutathione-lyase (epoxide-forming) (rxn04809_c0), EC 2.5.1.18
   GSH + (1R,2S)-Naphthalene epoxide <-> (1R)-Hydroxy-(2R)-glutathionyl-1,2-dihydronaphthalene  (cytosol)
   Genes: NODE_1_207447_208049

3. (1R)-glutathionyl-(2R)-hydroxy-1,2-dihydronaphthalene glutathione-lyase (epoxide-forming) (rxn04810_c0), EC 2.5.1.18
   GSH + (1S,2R)-Naphthalene epoxide <-> (1R)-Glutathionyl-(2R)-hydroxy-1,2-dihydronaphthalene  (cytosol)
   Genes: NODE_1_207447_208049

4. (1S)-hydroxy-(2S)-glutathionyl-1,2-dihydronaphthalene glutathione-lyase (epoxide-forming) (rxn04811_c0), EC 2.5.1.18
   GSH + (1S,2R)-Naphthalene epoxide <-> (1S)-Hydroxy-(2S)-glutathionyl-1,2-dihydronaphthalene  (cytosol)
   Genes: NODE_1_207447_208049

5. 1-nitro-7-hydroxy-8-glutathionyl-7,8-dihydronaphthalene glutathione-lyase (epoxide-forming) (rxn04830_c0), EC 2.5.1.18
   GSH + 1-Nitronaphthalene-7,8-oxide <-> 1-Nitro-7-hydroxy-8-glutathionyl-7,8-dihydronaphthalene  (cytosol)
   Genes: NODE_1_207447_208049

6. 1-nitro-7-glutathionyl-8-hydroxy-7,8-dihydronaphthalene glutathione-lyase (epoxide-forming) (rxn04831_c0), EC 2.5.1.18
   GSH + 1-Nitronaphthalene-7,8-oxide <-> 1-Nitro-7-glutathionyl-8-hydroxy-7,8-dihydronaphthalene  (cytosol)
   Genes: NODE_1_207447_208049

7. 1-nitro-5-hydroxy-6-glutathionyl-5,6-dihydronaphthalene glutathione-lyase (epoxide-forming) (rxn04832_c0), EC 2.5.1.18
   GSH + 1-Nitronaphthalene-5,6-oxide <-> 1-Nitro-5-hydroxy-6-glutathionyl-5,6-dihydronaphthalene  (cytosol)
   Genes: NODE_1_207447_208049

8. 1-nitro-5-glutathionyl-6-hydroxy-5,6-dihydronaphthalene glutathione-lyase (epoxide-forming) (rxn04833_c0), EC 2.5.1.18
   GSH + 1-Nitronaphthalene-5,6-oxide <-> 1-Nitro-5-glutathionyl-6-hydroxy-5,6-dihydronaphthalene  (cytosol)
   Genes: NODE_1_207447_208049

9. 3,4-dihydro-3-hydroxy-4-S-glutathionyl bromobenzene glutathione-lyase (epoxide-forming) (rxn04872_c0), EC 2.5.1.18
   GSH + Bromobenzene-3,4-oxide <-> 3,4-Dihydro-3-hydroxy-4-S-glutathionyl bromobenzene  (cytosol)
   Genes: NODE_1_207447_208049

10. 2,3-dihydro-2-S-glutathionyl-3-hydroxy bromobenzene glutathione-lyase (epoxide-forming) (rxn04873_c0), EC 2.5.1.18
   GSH + Bromobenzene-2,3-oxide <-> 2,3-Dihydro-2-S-glutathionyl-3-hydroxy bromobenzene  (cytosol)
   Genes: NODE_1_207447_208049

11. 4,5-dihydro-4-hydroxy-5-S-glutathionyl-benzo[a]pyrene glutathione-lyase (epoxide-forming) (rxn04886_c0), EC 2.5.1.18
   GSH + Benzo[a]pyrene-4,5-oxide <-> 4,5-Dihydro-4-hydroxy-5-S-glutathionyl-benzo[a]pyrene  (cytosol)
   Genes: NODE_1_207447_208049

12. 7,8-dihydro-7-hydroxy-8-S-glutathionyl-benzo[a]pyrene hydrolase (rxn04887_c0), EC 2.5.1.18
   GSH + Benzo[a]pyrene-7,8-diol <-> H2O + 7,8-Dihydro-7-hydroxy-8-S-glutathionyl-benzo[a]pyrene  (cytosol)
   Genes: NODE_1_207447_208049

13. 7,8-dihydro-7-hydroxy-8-S-glutathionyl-benzo[a]pyrene hydrolase (rxn15652_c0), EC 2.5.1.18
   GSH + Benzo[a]pyrene-cis-7,8-dihydrodiol <-> H2O + 7,8-Dihydro-7-hydroxy-8-S-glutathionyl-benzo[a]pyrene  (cytosol)
   Genes: NODE_1_207447_208049

14. 1,1-dichloroethylene-epoxide:glutathione S-(chloroepoxyethyl)transferase [2-(S-glutathionyl)acetyl-chloride-forming] (rxn04895_c0), EC 2.5.1.18
   GSH + 2,2-Dichlorooxirane <-> H+ + Cl- + 2-(S-Glutathionyl)acetyl chloride  (cytosol)
   Genes: NODE_1_207447_208049

15. chloroacetyl-chloride:glutathione S-chloroacetyltransferase (rxn04896_c0), EC 2.5.1.18
   GSH + Chloroacetyl chloride <-> H+ + Cl- + S-(2-Chloroacetyl)glutathione  (cytosol)
   Genes: NODE_1_207447_208049

16. trichloroethene:glutathione S-(1,2-dichlorovinyl)transferase (rxn04903_c0), EC 2.5.1.18
   GSH + TCE <-> H+ + Cl- + DCVG  (cytosol)
   Genes: NODE_1_207447_208049

17. 2-(S-glutathionyl)acetyl-chloride:glutathione 2-(S-glutathionyl)acetyltransferase (rxn07181_c0), EC 2.5.1.18
   GSH + 2-(S-Glutathionyl)acetyl chloride <-> H+ + Cl- + 2-(S-Glutathionyl)acetyl glutathione  (cytosol)
   Genes: NODE_1_207447_208049

18. 1,2-dibromoethane:glutathione ethylenetransferase (episulfonium-forming) (rxn04916_c0), EC 2.5.1.18
   GSH + 1,2-Dibromoethane <-> H+ + 2 HBr + Glutathione episulfonium ion  (cytosol)
   Genes: NODE_1_207447_208049

19. 2-bromoacetaldehyde:glutathione S-(formylmethyl)transferase (rxn04919_c0), EC 2.5.1.18
   GSH + 2-Bromoacetaldehyde <-> H+ + HBr + S-(Formylmethyl)glutathione  (cytosol)
   Genes: NODE_1_207447_208049

20. RX:glutathione R-transferase (rxn06401_c0), EC 2.5.1.18
   GSH + RX <-> H+ + HX + R-S-Glutathione  (cytosol)
   Genes: NODE_1_207447_208049

21. R-nitrile:glutathione R-transferase (rxn12154_c0), EC 2.5.1.18
   GSH + R-CN <-> H+ + HCN + R-S-Glutathione  (cytosol)
   Genes: NODE_1_207447_208049

22. 4-glutathionyl cyclophosphamide hydrolase (rxn11808_c0), EC 2.5.1.18
   GSH + Aldophosphamide -> H2O + 4-Glutathionyl cyclophosphamide  (cytosol)
   Genes: NODE_1_207447_208049

23. glutathione-S-transferase (rxn16246_c0), EC 2.5.1.18
   GSH + 2,3-Epoxyaflatoxin B1 <-> Aflatoxin B1exo-8,9-epoxide-GSH  (cytosol)
   Genes: NODE_1_207447_208049